Lactobacillus plantarum strain Nizo2814 (Tjmoutinho/Lactobacillus): Galactose metabolism
Organism: Lactiplantibacillus plantarum
16 reactions and 19 genes.
The model file names no subsystems; reactions are grouped by the subsystem or pathway that their identifiers have in BiGG, VMH, KEGG or MetaCyc, so a group may be only a fragment of its pathway.

1. UDPglucose 4-epimerase (rxn00214_c), EC 5.1.3.2
   UDP-glucose <=> UDP-galactose  (cytosol)
   Genes: 1590_._216_._peg_._1682 or 1590_._216_._peg_._2262 or 1590_._216_._peg_._33

2. UDP-D-galactopyranose furanomutase (rxn00358_c), EC 5.4.99.9
   UDP-galactose <=> UDP-D-galacto-1,4-furanose  (cytosol)
   Genes: 1590_._216_._peg_._3261

3. UTP:alpha-D-galactose-1-phosphate uridylyltransferase (rxn00355_c), EC 2.7.7.10
   UTP + D-Galactose 1-phosphate <=> PPi + UDP-galactose  (cytosol)
   Genes: 1590_._216_._peg_._2263 or 1590_._216_._peg_._3086

4. D-Galactose 6-phosphate ketol-isomerase (rxn02318_c), EC 5.3.1.26
   6-Phospho-D-galactose <=> D-Tagatose 6-phosphate  (cytosol)
   Genes: 1590_._216_._peg_._2203

5. UTP:D-Tagatose 6-phosphate 1-phosphotransferase (rxn02316_c), EC 2.7.1.11
   UTP + D-Tagatose 6-phosphate <=> UDP + H+ + D-Tagatose 1,6-biphosphate  (cytosol)
   Genes: 1590_._216_._peg_._2131 or 1590_._216_._peg_._2682

6. CTP:D-Tagatose 6-phosphate 1-phosphotransferase (rxn02315_c), EC 2.7.1.11
   CTP + D-Tagatose 6-phosphate <=> H+ + CDP + D-Tagatose 1,6-biphosphate  (cytosol)
   Genes: 1590_._216_._peg_._2131 or 1590_._216_._peg_._2682

7. ATP:D-tagatose-6-phosphate 1-phosphotransferase (rxn02314_c), EC 2.7.1.11, 2.7.1.144, 2.7.1.56
   ATP + D-Tagatose 6-phosphate <=> ADP + H+ + D-Tagatose 1,6-biphosphate  (cytosol)
   Genes: 1590_._216_._peg_._42 or 1590_._216_._peg_._198 or (1590_._216_._peg_._2131 or 1590_._216_._peg_._2682) or 1590_._216_._peg_._2261

8. ITP:D-Tagatose 6-phosphate 1-phosphotransferase (rxn02317_c), EC 2.7.1.11
   ITP + D-Tagatose 6-phosphate <=> H+ + IDP + D-Tagatose 1,6-biphosphate  (cytosol)
   Genes: 1590_._216_._peg_._2131 or 1590_._216_._peg_._2682

9. Galactitol-1-phosphate:NAD oxidoreductase (rxn03856_c), EC 1.1.1.-, 1.1.1.251
   NAD + Galactitol 1-phosphate <=> NADH + H+ + D-Tagatose 6-phosphate  (cytosol)
   Genes: 1590_._216_._peg_._2212 or 1590_._216_._peg_._2212

10. a-galactosidase (stachyose) (rxn02596_c), EC 3.2.1.22
   H2O + Stachyose => Galactose + Melitose  (cytosol)
   Genes: 1590_._216_._peg_._2258

11. melibiose galactohydrolase (rxn00817_c), EC 3.2.1.22
   H2O + Melibiose <=> D-Glucose + Galactose  (cytosol)
   Genes: 1590_._216_._peg_._2258

12. ATP:D-galactose 1-phosphotransferase (rxn00808_c), EC 2.7.1.6
   ATP + Galactose <=> ADP + H+ + D-Galactose 1-phosphate  (cytosol)
   Genes: 1590_._216_._peg_._2261

13. Raffinose galactohydrolase (rxn00818_c), EC 3.2.1.22
   H2O + Melitose => Sucrose + Galactose  (cytosol)
   Genes: 1590_._216_._peg_._2258

14. sucrose glucohydrolase (rxn00575_c), EC 3.2.1.10, 3.2.1.20, 3.2.1.48
   H2O + Sucrose => D-Glucose + D-Fructose  (cytosol)
   Genes: (1590_._216_._peg_._1854 or 1590_._216_._peg_._1857 or 1590_._216_._peg_._1871) or 1590_._216_._peg_._2942

15. 2-dehydro-3-deoxy-D-galactonate-6-phosphate D-glyceraldehyde-3-phosphate-lyase (pyruvate-forming) (rxn00783_c), EC 4.1.2.21, 4.1.2.55
   2-Dehydro-3-deoxy-D-galactonate 6-phosphate <=> Pyruvate + Glyceraldehyde3-phosphate  (cytosol)
   Genes: 1590_._216_._peg_._1605

16. rxn03838 (rxn03838_c), EC 3.2.1.22
   H2O + Manninotriose => Galactose + Melibiose  (cytosol)
   Genes: 1590_._216_._peg_._2258